Aromatic Compounds Degradation, B Ketoadipate pathway in an organism or community that the file does not name
Subsystem of SRR9205890.asm1 (Gibbons-Lab/2021_microbiome_course_data), a genome-scale metabolic model of an organism or community that the file does not name. It holds 4 reactions.
The model file names no subsystems; reactions are grouped by the subsystem or pathway that their identifiers have in BiGG, VMH, KEGG or MetaCyc, so a group may be only a fragment of its pathway.

reaction | equation | compartment | EC | gene rule | PMID
OXOAEL: 3-oxoadipate enol-lactone hydrolase | 5-Oxo-4,5-dihydrofuran-2-acetate + H2O → 3-Oxoadipate + H+ | cytosol | 3.1.1.24 | - | -
3OADPCOAT: 3-oxoadipate CoA-transferase | 3-Oxoadipate + Succinyl-CoA → 3-Oxoadipyl-CoA + Succinate | cytosol | 2.8.3.6 | - | -
PCADYOX: Protocatechuate 3 4 dioxygenase | 3,4-Dihydroxybenzoate + O2 → Cis,cis-Butadiene-1,2,4-tricarboxylate + 2 H+ | cytosol | 1.13.11.3 | - | -
MUCCY_kt: 3 carboxy cis cis muconate cycloisomerase | Cis,cis-Butadiene-1,2,4-tricarboxylate + H+ → 4-Carboxymuconolactone | cytosol | 5.5.1.2 | - | -